Methane metabolism in Thioflavicoccus mobilis 8321
Subsystem of KBase model GCF_000327045.1, a genome-scale metabolic model of Thioflavicoccus mobilis 8321. It holds 4 reactions and 8 genes.
The model file names no subsystems; reactions are grouped by the subsystem or pathway that their identifiers have in BiGG, VMH, KEGG or MetaCyc, so a group may be only a fragment of its pathway.

1. Coenzyme B:coenzyme M:methanophenazine oxidoreductase (rxn03126_c0), EC 1.8.98.1
   H+ + CoM-S-S-CoB + Dihydromethanophenazine → CoM + HTP + Methanophenazine  (cytosol)
   Genes: THIMO_RS01195 or THIMO_RS01190 or THIMO_RS01220

2. ATP:D-fructose-6-phosphate 1-phosphotransferase (rxn00545_c0), EC 2.7.1.11
   ATP + D-fructose-6-phosphate ⇌ ADP + H+ + D-fructose-1,6-bisphosphate  (cytosol)
   Genes: THIMO_RS05725

3. D-Fructose-1,6-bisphosphate 1-phosphohydrolase (rxn00549_c0), EC 3.1.3.11
   H2O + D-fructose-1,6-bisphosphate → Phosphate + D-fructose-6-phosphate  (cytosol)
   Genes: THIMO_RS12570

4. D-fructose-1,6-bisphosphate D-glyceraldehyde-3-phosphate-lyase (glycerone-phosphate-forming) (rxn00786_c0), EC 4.1.2.13
   D-fructose-1,6-bisphosphate ⇌ Glycerone-phosphate + Glyceraldehyde3-phosphate  (cytosol)
   Genes: (THIMO_RS01860 and THIMO_RS10410) or THIMO_RS15160

Genes: THIMO_RS05725, THIMO_RS12570, THIMO_RS01860, THIMO_RS10410, THIMO_RS15160, THIMO_RS01195, THIMO_RS01190, THIMO_RS01220